Lipoic acid metabolism - Acinetobacter baumannii AB5075-UW
KEGG pathway aban00785
Organism: Acinetobacter baumannii AB5075-UW (Prokaryotes > Bacteria > other Gammaproteobacteria > Acinetobacter)
Derived from the reference map by orthology, which does not show that the pathway is active here.
Class: Metabolism > Metabolism of cofactors and vitamins

Pyruvate oxidation, pyruvate => acetyl-CoA (module M00307, complete in this genome)
(1) Pyruvate + Thiamin diphosphate => 2-(alpha-Hydroxyethyl)thiamine diphosphate. Pyruvate + Thiamin diphosphate <=> 2-(alpha-Hydroxyethyl)thiamine diphosphate + CO2 (R00014, EC 1.2.4.1). Catalysed by pyruvate dehydrogenase E1 component: aceE (ABUW_0155).
(2) 2-(alpha-Hydroxyethyl)thiamine diphosphate + Enzyme N6-(lipoyl)lysine <=> [Dihydrolipoyllysine-residue acetyltransferase] S-acetyldihydrolipoyllysine + Thiamin diphosphate (R03270, EC 1.2.4.1). Catalysed by pyruvate dehydrogenase E1 component: aceE.
(3) [Dihydrolipoyllysine-residue acetyltransferase] S-acetyldihydrolipoyllysine => Acetyl-CoA + Enzyme N6-(dihydrolipoyl)lysine. Acetyl-CoA + Enzyme N6-(dihydrolipoyl)lysine <=> CoA + [Dihydrolipoyllysine-residue acetyltransferase] S-acetyldihydrolipoyllysine (R02569, EC 2.3.1.12). Catalysed by pyruvate dehydrogenase E2 component (dihydrolipoyllysine-residue acetyltransferase): aceF (ABUW_0156), acoC (ABUW_2129).
- Alternative to steps 1-3: Pyruvate => Acetyl-CoA. Pyruvate + CoA + NAD+ <=> Acetyl-CoA + CO2 + NADH + H+ (R00209, EC 1.2.1.104). Catalysed by pyruvate dehydrogenase E1 component: aceE; dihydrolipoyl dehydrogenase: ABUW_0513, lpdA1 (ABUW_0874), lpdA2 (ABUW_2128); pyruvate dehydrogenase E2 component (dihydrolipoyllysine-residue acetyltransferase): aceF, acoC.
(4) Enzyme N6-(dihydrolipoyl)lysine <=> Enzyme N6-(lipoyl)lysine. Enzyme N6-(dihydrolipoyl)lysine + NAD+ <=> Enzyme N6-(lipoyl)lysine + NADH + H+ (R07618, EC 1.8.1.4). Catalysed by dihydrolipoyl dehydrogenase: ABUW_0513, lpdA1, lpdA2.

Lipoic acid biosynthesis, plants and bacteria, octanoyl-ACP => dihydrolipoyl-E2/H (module M00881, complete in this genome)
(1) Octanoyl-[acp] => [Lipoyl-carrier protein E2]-N6-octanoyl-L-lysine. Octanoyl-[acp] + Lipoyl-carrier protein E2 <=> [Lipoyl-carrier protein E2]-N6-octanoyl-L-lysine + Acyl-carrier protein (R12427, EC 2.3.1.181). Catalysed by lipoyl(octanoyl) transferase: lipB (ABUW_0860).
(2) [Lipoyl-carrier protein E2]-N6-octanoyl-L-lysine => Enzyme N6-(dihydrolipoyl)lysine. [Lipoyl-carrier protein E2]-N6-octanoyl-L-lysine + [Fe-S] cluster scaffold protein carrying a [4Fe-4S]2+ cluster + 2 S-Adenosyl-L-methionine + 2 Reduced [2Fe-2S] ferredoxin + 8 H+ <=> Enzyme N6-(dihydrolipoyl)lysine + [Fe-S] cluster scaffold protein + 2 Hydrogen sulfide + 4 Fe2+ + 2 L-Methionine + 2 5'-Deoxyadenosine + 2 Oxidized [2Fe-2S] ferredoxin (R12423, EC 2.8.1.8). Catalysed by lipoyl synthase: lipA1 (ABUW_1228), lipA2 (ABUW_2132).
(3) From the substrate of step 1: Octanoyl-[acp] => [Glycine cleavage system H]-N6-octanoyl-L-lysine. Octanoyl-[acp] + Glycine cleavage system H <=> [Glycine cleavage system H]-N6-octanoyl-L-lysine + Acyl-carrier protein (R12428, EC 2.3.1.181). Catalysed by lipoyl(octanoyl) transferase: lipB.
(4) [Glycine cleavage system H]-N6-octanoyl-L-lysine => Dihydrolipoylprotein. [Glycine cleavage system H]-N6-octanoyl-L-lysine + [Fe-S] cluster scaffold protein carrying a [4Fe-4S]2+ cluster + 2 S-Adenosyl-L-methionine + 2 Reduced [2Fe-2S] ferredoxin + 8 H+ <=> Dihydrolipoylprotein + [Fe-S] cluster scaffold protein + 2 Hydrogen sulfide + 4 Fe2+ + 2 L-Methionine + 2 5'-Deoxyadenosine + 2 Oxidized [2Fe-2S] ferredoxin (R12424, EC 2.8.1.8). Catalysed by lipoyl synthase: lipA1, lipA2.

Further reactions
- Dihydrolipoylprotein <=> Lipoylprotein. Dihydrolipoylprotein + NAD+ <=> Lipoylprotein + NADH + H+ (R03815, EC 1.8.1.4). Catalysed by dihydrolipoyl dehydrogenase: ABUW_0513, lpdA1, lpdA2.
- 2-Oxoglutarate + Thiamin diphosphate => 3-Carboxy-1-hydroxypropyl-ThPP. 2-Oxoglutarate + Thiamin diphosphate <=> 3-Carboxy-1-hydroxypropyl-ThPP + CO2 (R00621, EC 1.2.4.2). Catalysed by 2-oxoglutarate dehydrogenase E1 component: sucA (ABUW_0872).
- 3-Carboxy-1-hydroxypropyl-ThPP + Enzyme N6-(lipoyl)lysine <=> [Dihydrolipoyllysine-residue succinyltransferase] S-succinyldihydrolipoyllysine + Thiamin diphosphate (R03316, EC 1.2.4.2). Catalysed by 2-oxoglutarate dehydrogenase E1 component: sucA.
- [Dihydrolipoyllysine-residue succinyltransferase] S-glutaryldihydrolipoyllysine => Enzyme N6-(dihydrolipoyl)lysine + Glutaryl-CoA. Glutaryl-CoA + Enzyme N6-(dihydrolipoyl)lysine <=> CoA + [Dihydrolipoyllysine-residue succinyltransferase] S-glutaryldihydrolipoyllysine (R02571, EC 2.3.1.61). Catalysed by 2-oxoglutarate dehydrogenase E2 component (dihydrolipoamide succinyltransferase): sucB (ABUW_0873).
- [Dihydrolipoyllysine-residue succinyltransferase] S-succinyldihydrolipoyllysine => Succinyl-CoA + Enzyme N6-(dihydrolipoyl)lysine. Succinyl-CoA + Enzyme N6-(dihydrolipoyl)lysine <=> CoA + [Dihydrolipoyllysine-residue succinyltransferase] S-succinyldihydrolipoyllysine (R02570, EC 2.3.1.61). Catalysed by 2-oxoglutarate dehydrogenase E2 component (dihydrolipoamide succinyltransferase): sucB.

Other genes on the map
- gcvH (ABUW_2283): (GenBank) glycine cleavage system H protein [K02437]

Modules complete in this genome
- Pyruvate oxidation, pyruvate => acetyl-CoA (M00307)
- Lipoic acid biosynthesis, plants and bacteria, octanoyl-ACP => dihydrolipoyl-E2/H (M00881)
